# Bacterial chemotaxis - Cronobacter sakazakii ATCC BAA-894
KEGG pathway esa02030
Organism: Cronobacter sakazakii ATCC BAA-894 (Prokaryotes > Bacteria > Enterobacteria > Cronobacter)
Projected from a reference pathway through KEGG orthologs, so not all of it need apply to this organism.
Class: Cellular Processes > Cell motility

[Interactions and regulation (reference wiring, genes placed by orthology)]
ESA_01341 [cheA] activates ESA_01352 [cheY], ESA_01351 [cheB] and ESA_02190 [cheV] by phosphorylation.
ESA_01351 [cheB] activates and inhibits ESA_01126 [mcp] group (ESA_01126 [mcp], ESA_01507 [mcp], ESA_00560 [mcp], ESA_00195 [mcp], ESA_02815 [mcp], ESA_02212 [mcp], ESA_03817 [mcp], ESA_pESA3p05532 [mcp], ESA_03402 [tsr], ESA_01817 [tsr], ESA_00210 [tsr], ESA_00239 [tsr], ESA_pESA3p05464 [tar], ESA_01348 [tar], ESA_03488 [tar], ESA_00340 [tar], ESA_01890 [tar], ESA_01710 [trg], ESA_02198 [trg], ESA_01914 [trg]) and ESA_03489 [aer] by demethylation.
ESA_03489 [aer] activates the complex of ESA_01342 [cheW] + ESA_01341 [cheA].
ESA_01126 [mcp] group activates the complex of ESA_01342 [cheW] + ESA_01341 [cheA].
ESA_01352 [cheY] acts indirectly on the complex of ESA_01252 [fliN] + ESA_01253 [fliM] + ESA_01259 [fliG].
The complex of ESA_01252 [fliN] + ESA_01253 [fliM] + ESA_01259 [fliG] acts indirectly on the complex of ESA_01339 [motA] + ESA_01340 [motB].
ESA_01350 [cheR] activates and inhibits ESA_01126 [mcp] group and ESA_03489 [aer] by methylation.
ESA_01353 [cheZ] inhibits ESA_01352 [cheY] by dephosphorylation.
ESA_01252 [fliN] inhibits ESA_01352 [cheY] by dephosphorylation.
Maltose activates ESA_00081 [malE].
ESA_00081 [malE] activates ESA_pESA3p05464 [tar] group (ESA_pESA3p05464 [tar], ESA_01348 [tar], ESA_03488 [tar], ESA_00340 [tar], ESA_01890 [tar]).
ESA_pESA3p05464 [tar] group activates the complex of ESA_01342 [cheW] + ESA_01341 [cheA].
D-Ribose activates ESA_04025 [rbsB].
ESA_04025 [rbsB] activates ESA_01710 [trg]/ESA_02198 [trg]/ESA_01914 [trg].
ESA_01710 [trg]/ESA_02198 [trg]/ESA_01914 [trg] activates the complex of ESA_01342 [cheW] + ESA_01341 [cheA].
D-Galactose activates ESA_01088 [mglB].
ESA_01088 [mglB] activates ESA_01710 [trg]/ESA_02198 [trg]/ESA_01914 [trg].
Dipeptide activates ESA_04193 [dppA]/ESA_02998 [dppA]/ESA_01906 [dppA].
Serine activates ESA_03402 [tsr] group (ESA_03402 [tsr], ESA_01817 [tsr], ESA_00210 [tsr], ESA_00239 [tsr]).
ESA_03402 [tsr] group activates the complex of ESA_01342 [cheW] + ESA_01341 [cheA].
L-Aspartate activates ESA_pESA3p05464 [tar] group.

[Genes]
ESA_01126: hypothetical protein [K03406]
ESA_01507: hypothetical protein [K03406]
ESA_00560: hypothetical protein [K03406]
ESA_00195: hypothetical protein [K03406]
ESA_02815: hypothetical protein [K03406]
ESA_02212: hypothetical protein [K03406]
ESA_03817: hypothetical protein [K03406]
ESA_pESA3p05532: hypothetical protein [K03406]
ESA_03402: hypothetical protein [K05874]
ESA_01817: hypothetical protein [K05874]
ESA_00210: hypothetical protein [K05874]
ESA_00239: hypothetical protein [K05874]
ESA_pESA3p05464: hypothetical protein [K05875]
ESA_01348: hypothetical protein [K05875]
ESA_03488: hypothetical protein [K05875]
ESA_00340: hypothetical protein [K05875]
ESA_01890: hypothetical protein [K05875]
ESA_01710: hypothetical protein [K05876]
ESA_02198: hypothetical protein [K05876]
ESA_01914: hypothetical protein [K05876]
ESA_03489: hypothetical protein [K03776]
ESA_00081: hypothetical protein [K10108]
ESA_04025: hypothetical protein [K10439]
ESA_01088: hypothetical protein [K10540]
ESA_04193: hypothetical protein [K12368]
ESA_02998: hypothetical protein [K12368]
ESA_01906: hypothetical protein [K12368]
ESA_01341: hypothetical protein [K03407; EC 2.7.13.3]
ESA_01342: hypothetical protein [K03408]
ESA_01352: hypothetical protein [K03413]
ESA_01353: hypothetical protein [K03414]
ESA_01351: hypothetical protein [K03412; EC 3.1.1.61, 3.5.1.44]
ESA_02190: hypothetical protein [K03415]
ESA_01350: hypothetical protein [K00575; EC 2.1.1.80]
ESA_01259: hypothetical protein [K02410]
ESA_01253: hypothetical protein [K02416]
ESA_01252: hypothetical protein [K02417]
ESA_01339: hypothetical protein [K02556]
ESA_01340: hypothetical protein [K02557]
